# Propanoate metabolism - Rhizobium sp. C104
KEGG pathway rhic00640
Organism: Rhizobium sp. C104 (Prokaryotes > Bacteria > Alphaproteobacteria > Rhizobium)
The steps and any description are KEGG's general ones. This genome's genes are matched to them by orthology.
Only part of this genome's gene assignments is listed here.
Class: Metabolism > Carbohydrate metabolism

Reactions:
(R)-Methylmalonyl-CoA <=> Succinyl-CoA (R00833, EC 5.4.99.2). Catalysed by methylmalonyl-CoA mutase: scpA (MF410_23425).
(2S,3R)-3-Hydroxybutane-1,2,3-tricarboxylate <=> Succinate. (2S,3R)-3-Hydroxybutane-1,2,3-tricarboxylate <=> Pyruvate + Succinate (R00409, EC 4.1.3.30). Catalysed by isocitrate/methylisocitrate lyase: aceA (MF410_15435).
Propanoyl-CoA <=> Propionyladenylate. Propionyladenylate + CoA <=> AMP + Propanoyl-CoA (R00926, EC 6.2.1.1). Catalysed by acetyl-CoA synthetase: acs (MF410_19520).
Propionyladenylate <=> Propanoate. ATP + Propanoate <=> Diphosphate + Propionyladenylate (R01354, EC 6.2.1.1). Catalysed by acetyl-CoA synthetase: acs.
Enzyme N6-(dihydrolipoyl)lysine => Enzyme N6-(lipoyl)lysine. Enzyme N6-(dihydrolipoyl)lysine + NAD+ <=> Enzyme N6-(lipoyl)lysine + NADH + H+ (R07618, EC 1.8.1.4). Catalysed by dihydrolipoyl dehydrogenase: lpdA (MF410_08780), lpdA (MF410_20725), lpdA (MF410_34865).
Acetyl-CoA => Malonyl-CoA. ATP + Acetyl-CoA + HCO3- <=> ADP + Orthophosphate + Malonyl-CoA (R00742, EC 6.4.1.2). Catalysed by acetyl-CoA carboxylase, biotin carboxylase subunit: accC (MF410_09145), accC (MF410_35990); acetyl-CoA carboxylase carboxyl transferase subunit beta: accD (MF410_19335).
Succinate <=> Succinyl-CoA. ATP + Succinate + CoA <=> ADP + Orthophosphate + Succinyl-CoA (R00405, EC 6.2.1.5). Catalysed by succinyl-CoA synthetase alpha subunit: sucD (MF410_20685); succinyl-CoA synthetase beta subunit: sucC (MF410_20675).
